Ubiquinone and other terpenoid-quinone biosynthesis in Escherichia coli KTE171
Subsystem of AGORA2 Escherichia coli KTE171, a genome-scale metabolic model of Escherichia coli KTE171, version 2.01. It holds 28 reactions and 18 genes.

1. oxidoreductase (2OMMBOX), EC 1.14.13.-
   2-Octaprenyl-3-methyl-6-methoxy-1,4-benzoquinone + Nicotinamide adenine dinucleotide phosphate - reduced + O2 -> Water + Nicotinamide adenine dinucleotide phosphate + 2-Octaprenyl-3-methyl-5-hydroxy-6-methoxy-1,4-benzoquinone  (cytosol)
   Genes: 1182738.3.1112_16.peg

2. 3-demethylubiquinone-9 3-o-methyltransferase (DMQMT2), EC 2.1.1.64
   S-Adenosyl-L-methionine + 2-Octaprenyl-3-methyl-5-hydroxy-6-methoxy-1,4-benzoquinone <-> S-Adenosyl-L-homocysteine + Ubiquinone-8  (cytosol)
   Genes: 1182738.3.2965_11.peg or 1182738.3.2965_11.peg

3. S-adenosylmethione,2-demthylmenaquinone methyltransferase (menaquinone 7) (AMMQT72)
   S-Adenosyl-L-homocysteine + Menaquinol 7 + Nicotinamide adenine dinucleotide phosphate -> 2-Demethylmenaquinone 7 + S-Adenosyl-L-methionine + Nicotinamide adenine dinucleotide phosphate - reduced  (cytosol)

4. 1,4-dihydroxy-2-naphthoate polyprenyltransferase (DHNAOT7), EC 2.5.1.74
   2-Demethylmenaquinone 7 + Carbon dioxide + Nicotinamide adenine dinucleotide - reduced + Diphosphate -> 1,4-Dihydroxy-2-naphthoate + all-trans-Heptaprenyl diphosphate + Nicotinamide adenine dinucleotide  (cytosol)

5. 1,4-dihydroxy-2-naphthoate octaprenyltransferase (DHNAOT)
   1,4-Dihydroxy-2-naphthoate + all-trans-Octaprenyl diphosphate -> 2-Demethylmenaquinone 8 + Carbon dioxide + proton + Diphosphate  (cytosol)
   Genes: 1182738.3.4663.peg

6. S-adenosylmethione:2-demthylmenaquinone methyltransferase (menaquinone 8) (AMMQT8r)
   2-Demethylmenaquinone 8 + S-Adenosyl-L-methionine <-> S-Adenosyl-L-homocysteine + proton + Menaquinone 8  (cytosol)
   Genes: 1182738.3.4563.peg

7. 1,4-dihydroxy-2-naphthoate octaprenyltransferase (DHNAOT4), EC 2.5.1.74
   1,4-Dihydroxy-2-naphthoate + proton + all-trans-Octaprenyl diphosphate -> 2-Demethylmenaquinol 8 + Carbon dioxide + Diphosphate  (cytosol)

8. S-adenosylmethione:2-demthylmenaquinole methyltransferase (menaquinone 8) (AMMQLT8), EC 2.1.1.163
   2-Demethylmenaquinol 8 + S-Adenosyl-L-methionine -> S-Adenosyl-L-homocysteine + proton + Menaquinol 8  (cytosol)

9. 3-Dimethylubiquinonol 3-methyltransferase (DMQMT), EC 2.1.1.64
   2-Octaprenyl-3-methyl-5-hydroxy-6-methoxy-1,4-benzoquinol + S-Adenosyl-L-methionine -> S-Adenosyl-L-homocysteine + proton + Ubiquinol-8  (cytosol)

10. 2-octaprenyl-6-hydroxyphenol methylase (OHPHM), EC 2.1.1.222, 2.1.1.64
   2-Octaprenyl-6-hydroxyphenol + S-Adenosyl-L-methionine -> 2-Octaprenyl-6-methoxyphenol + S-Adenosyl-L-homocysteine + proton  (cytosol)
   Genes: 1182738.3.2965_11.peg or 1182738.3.2965_11.peg

11. 2-octaprenyl-6-methoxyphenol hydroxylase (2OMPHH), EC 1.14.13.-
   2-Octaprenyl-6-methoxyphenol + O2 -> 2-Octaprenyl-6-methoxy-1,4-benzoquinone + Water  (cytosol)
   Genes: 1182738.3.3620.peg

12. 2-octaprenyl-6-methoxyphenol hydroxylase (anaerobic) (OMPHHX3), EC 1.14.13.-
   2-Octaprenyl-6-methoxyphenol + 2 ATP + 3 Water + Nicotinamide adenine dinucleotide -> 2-Octaprenyl-6-methoxy-1,4-benzoquinol + 2 ADP + 3 proton + Nicotinamide adenine dinucleotide - reduced + 2 hydrogenphosphate  (cytosol)

13. 2-Octaprenyl-6-methoxy-benzoquinol methylase (OMBZLM), EC 2.1.1.201
   2-Octaprenyl-6-methoxy-1,4-benzoquinol + S-Adenosyl-L-methionine -> 2-Octaprenyl-3-methyl-6-methoxy- 1,4-benzoquinol + S-Adenosyl-L-homocysteine + proton  (cytosol)

14. 2-Octaprenyl-3-methyl-6-methoxy-1,4-benzoquinol hydroxylase (anaerobic) (OMMBLHX3), EC 1.14.13.-
   2-Octaprenyl-3-methyl-6-methoxy- 1,4-benzoquinol + 2 ATP + 3 Water + Nicotinamide adenine dinucleotide -> 2-Octaprenyl-3-methyl-5-hydroxy-6-methoxy-1,4-benzoquinol + 2 ADP + 3 proton + Nicotinamide adenine dinucleotide - reduced + 2 hydrogenphosphate  (cytosol)

15. Chorismate pyruvate lyase (CHRPL), EC 4.1.3.40
   chorismate -> 4-hydroxybenzoate + Pyruvate  (cytosol)
   Genes: 1182738.3.70_1.peg

16. Hydroxybenzoate octaprenyltransferase (HBZOPT), EC 2.5.1.39
   4-hydroxybenzoate + all-trans-Octaprenyl diphosphate -> 3-Octaprenyl-4-hydroxybenzoate + Diphosphate  (cytosol)
   Genes: 1182738.3.71_4.peg

17. Octaprenyl-hydroxybenzoate decarboxylase (OPHBDC), EC 4.1.1.-
   3-Octaprenyl-4-hydroxybenzoate + proton -> 2-Octaprenylphenol + Carbon dioxide  (cytosol)
   Genes: 1182738.3.4571_6.peg

18. R04987 (NOPHMO), EC 1.14.13.-
   2-Octaprenylphenol + proton + Nicotinamide adenine dinucleotide phosphate - reduced + O2 -> 2-Octaprenyl-6-hydroxyphenol + Water + Nicotinamide adenine dinucleotide phosphate  (cytosol)
   Genes: 1182738.3.3619.peg

19. 2-Octaprenylphenol hydroxylase (anaerobic) (OPHHX3)
   2-Octaprenylphenol + 2 ATP + 3 Water + Nicotinamide adenine dinucleotide -> 2-Octaprenyl-6-hydroxyphenol + 2 ADP + 3 proton + Nicotinamide adenine dinucleotide - reduced + 2 hydrogenphosphate  (cytosol)

20. 2 succinyl 6 hydroxy 2 4 cyclohexadiene 1 carboxylate synthase (2S6HCC), EC 4.2.99.20, 2.2.1.9
   2-Oxoglutarate + proton + Isochorismate <-> 2-Succinyl-6-hydroxy-2,4-cyclohexadiene-1-carboxylate + Carbon dioxide + Pyruvate  (cytosol)

21. O-succinylbenzoate-CoA synthase (SUCBZS), EC 4.2.1.-
   2-Succinyl-6-hydroxy-2,4-cyclohexadiene-1-carboxylate -> Water + o-Succinylbenzoate  (cytosol)
   Genes: 1182738.3.3001.peg

22. o-succinylbenzoate-CoA ligase (SUCBZL), EC 6.2.1.26
   ATP + Coenzyme A + o-Succinylbenzoate -> AMP + Diphosphate + O-Succinylbenzoyl-CoA  (cytosol)
   Genes: 1182738.3.3000.peg

23. 1,4-dihydroxy-2-naphthoyl-CoA synthase (DHNAS)
   proton + O-Succinylbenzoyl-CoA -> 1,4-Dihydroxy-2-naphthoyl-CoA + Water  (cytosol)
   Genes: A31Q_RS08155

24. 1,4-dihydroxy-2-naphthoyl-CoA hydrolase (NCOAH)
   1,4-Dihydroxy-2-naphthoyl-CoA + Water -> Coenzyme A + 1,4-Dihydroxy-2-naphthoate + proton  (cytosol)
   Genes: 1182738.3.2359.peg

25. naphthoate synthase (NPHS), EC 4.1.3.36
   O-Succinylbenzoyl-CoA -> Coenzyme A + 1,4-Dihydroxy-2-naphthoate  (cytosol)
   Genes: 1182738.3.3002.peg

26. isochorismate synthase (ICHORS), EC 5.4.99.6
   chorismate <-> Isochorismate  (cytosol)
   Genes: 1182738.3.1038.peg or 1182738.3.3005.peg

27. 2-succinyl-5-enolpyruvyl-6-hydroxy-3-cyclohexene-1-carboxylic-acid synthase (SEPHCHS), EC 2.2.1.9
   2-Oxoglutarate + proton + Isochorismate -> 2-Succinyl-5-enolpyruvyl-6-hydroxy-3-cyclohexene-1-carboxylate + Carbon dioxide  (cytosol)
   Genes: 1182738.3.3004.peg

28. 2-succinyl-6-hydroxy-2,4-cyclohexadiene-1-carboxylate synthase (SHCHCS3), EC 4.2.99.20
   2-Succinyl-5-enolpyruvyl-6-hydroxy-3-cyclohexene-1-carboxylate -> 2-Succinyl-6-hydroxy-2,4-cyclohexadiene-1-carboxylate + Pyruvate  (cytosol)
   Genes: 1182738.3.3003.peg

Genes: 1182738.3.1112_16.peg, 1182738.3.3620.peg, 1182738.3.4563.peg, 1182738.3.70_1.peg, 1182738.3.4663.peg, A31Q_RS08155, 1182738.3.2965_11.peg, 1182738.3.71_4.peg, 1182738.3.1038.peg, 1182738.3.3005.peg, 1182738.3.2359.peg, 1182738.3.3619.peg, 1182738.3.3002.peg, 1182738.3.4571_6.peg, 1182738.3.3004.peg, 1182738.3.3003.peg, 1182738.3.3000.peg, 1182738.3.3001.peg